One subsystem of modelKMX_Hemoglobin (edkerk/pcSecYeastSpecies), a genome-scale metabolic model of an organism or community that the file does not name: 21465 reactions and 269 genes (part 69 of 97).
The model file names no subsystems; reactions are grouped by the subsystem or pathway that their identifiers have in BiGG, VMH, KEGG or MetaCyc, so a group may be only a fragment of its pathway.

14344. KLMA_30502 Signal peptidase
   H2O [cytoplasm] + KLMA 30502 translocate 3 [cytoplasm] => KLMA_30502 [endoplasmic reticulum] + KLMA_30502_sp [endoplasmic reticulum]

14345. KLMA_30502_OG_EROG_Pmt2p_Pmt5p_Pmt1p_Pmt6p_Pmt4p_Pmt3p_complex ER O-glycosylation
   5 dolichyl D-mannosyl phosphate [endoplasmic reticulum] + KLMA_30502 [endoplasmic reticulum] => 5 dolichyl phosphate[endoplasmic reticulum] + KLMA_30502_OG_M1 [endoplasmic reticulum]

14346. KLMA_30502_OG_M1_ERNG_NG_OSTC_complex ER N-glycosylation
   5 Glucose(3)Mannose(9)GlucoseNAc(2)-PP-dolichol [endoplasmic reticulum] + KLMA_30502_OG_M1 [endoplasmic reticulum] => 5 dolichyl phosphate[endoplasmic reticulum] + KLMA_30502_OG_M1_G3M9 [endoplasmic reticulum]

14347. KLMA_30502_export sp to cytosol
   KLMA_30502_sp [endoplasmic reticulum] => KLMA 30502 sp [cytoplasm]

14348. KLMA 30502 OG M1 M9 ERADM sec Sbh1p Sss1p Ssh1p Cdc48p Ubx2p Ufd1p Npl4p complex
   8 Ubiquitin for Transfer [cytoplasm] + KLMA_30502_OG_M1_M9_misf_G5 [endoplasmic reticulum] => 8 Ubiquitin [cytoplasm] + KLMA 30502 OG M1 M9 misf G6 [cytoplasm]

14349. KLMA 30502 OG M1 M9 ERAD sec Dsk2p Rad23p Png1p Uba1p complex
   KLMA 30502 OG M1 M9 misf G6 [cytoplasm] => 10 N-acetyl-alpha-D-glucosamine 1-phosphate [cytoplasm] + 40 D-mannose [endoplasmic reticulum] + KLMA 30502 misfolding [cytoplasm]

14350. KLMA 30502 OG M1 M8 GNG G4 GOG G2 mature GLER COPI formation Arf1p Gea1p Gea2p Rer1p Erd2p Cop1p Sec26p Sec27p Sec21p Ret2p Sec28p Ret3p
   2 H2O [cytoplasm] + 2 GTP [cytoplasm] + KLMA 30502 OG M1 M8 GNG G4 GOG G2 mature[Golgi] [Golgi] => 2 H+ [cytoplasm] + 2 phosphate [cytoplasm] + 2 GDP [cytoplasm] + KLMA 30502 OG M1 M8 GNG G4 GOG G2 mature COPI G1 [cytoplasm]

14351. KLMA 30502 OG M1 M8 GNG G4 GOG G2 mature GLER COPI uncoating and fission Rer1p Ret2p Cop1p Sec27p Sec21p Bet1p
   KLMA 30502 OG M1 M8 GNG G4 GOG G2 mature COPI G1 [cytoplasm] => KLMA_30502_mature [endoplasmic reticulum]

14352. KLMA_30502_OG_M1_M8_GNG_G4_GOG_G2_mature_GLER3_final demand
   KLMA_30502_mature [endoplasmic reticulum] => KLMA_30502_folding [endoplasmic reticulum membrane]

14353. KLMA_30512 Signal peptidase
   H2O [cytoplasm] + KLMA 30512 translocate 3 [cytoplasm] => KLMA_30512 [endoplasmic reticulum] + KLMA_30512_sp [endoplasmic reticulum]

14354. KLMA_30512_ERNG_NG_OSTC_complex ER N-glycosylation
   Glucose(3)Mannose(9)GlucoseNAc(2)-PP-dolichol [endoplasmic reticulum] + KLMA_30512 [endoplasmic reticulum] => dolichyl phosphate[endoplasmic reticulum] + KLMA_30512_G3M9 [endoplasmic reticulum]

14355. KLMA_30512_export sp to cytosol
   KLMA_30512_sp [endoplasmic reticulum] => KLMA 30512 sp [cytoplasm]

14356. KLMA 30512 M9 ERADM sec Sbh1p Sss1p Ssh1p Cdc48p Ubx2p Ufd1p Npl4p complex
   8 Ubiquitin for Transfer [cytoplasm] + KLMA_30512_M9_misf_G5 [endoplasmic reticulum] => 8 Ubiquitin [cytoplasm] + KLMA 30512 M9 misf G6 [cytoplasm]

14357. KLMA 30512 M9 ERAD sec Dsk2p Rad23p Png1p Uba1p complex
   KLMA 30512 M9 misf G6 [cytoplasm] => 2 N-acetyl-alpha-D-glucosamine 1-phosphate [cytoplasm] + 7 D-mannose [endoplasmic reticulum] + KLMA 30512 misfolding [cytoplasm]

14358. KLMA 30512 M8 GNG G4 mature GLER COPI formation Arf1p Gea1p Gea2p Rer1p Erd2p Cop1p Sec26p Sec27p Sec21p Ret2p Sec28p Ret3p
   2 H2O [cytoplasm] + 2 GTP [cytoplasm] + KLMA 30512 M8 GNG G4 mature[Golgi] [Golgi] => 2 H+ [cytoplasm] + 2 phosphate [cytoplasm] + 2 GDP [cytoplasm] + KLMA 30512 M8 GNG G4 mature COPI G1 [cytoplasm]

14359. KLMA 30512 M8 GNG G4 mature GLER COPI uncoating and fission Rer1p Ret2p Cop1p Sec27p Sec21p Bet1p
   KLMA 30512 M8 GNG G4 mature COPI G1 [cytoplasm] => KLMA_30512_mature [endoplasmic reticulum]

14360. KLMA_40137 Signal peptidase
   H2O [cytoplasm] + KLMA 40137 translocate 3 [cytoplasm] => KLMA_40137 [endoplasmic reticulum] + KLMA_40137_sp [endoplasmic reticulum]

14361. KLMA_40137_ERNG_NG_OSTC_complex ER N-glycosylation
   Glucose(3)Mannose(9)GlucoseNAc(2)-PP-dolichol [endoplasmic reticulum] + KLMA_40137 [endoplasmic reticulum] => dolichyl phosphate[endoplasmic reticulum] + KLMA_40137_G3M9 [endoplasmic reticulum]

14362. KLMA_40137_export sp to cytosol
   KLMA_40137_sp [endoplasmic reticulum] => KLMA 40137 sp [cytoplasm]

14363. KLMA 40137 M9 ERADM sec Sbh1p Sss1p Ssh1p Cdc48p Ubx2p Ufd1p Npl4p complex
   8 Ubiquitin for Transfer [cytoplasm] + KLMA_40137_M9_misf_G5 [endoplasmic reticulum] => 8 Ubiquitin [cytoplasm] + KLMA 40137 M9 misf G6 [cytoplasm]

14364. KLMA 40137 M9 ERAD sec Dsk2p Rad23p Png1p Uba1p complex
   KLMA 40137 M9 misf G6 [cytoplasm] => 2 N-acetyl-alpha-D-glucosamine 1-phosphate [cytoplasm] + 7 D-mannose [endoplasmic reticulum] + KLMA 40137 misfolding [cytoplasm]

14365. KLMA 40137 M8 GNG G4 mature GLER COPI formation Arf1p Gea1p Gea2p Rer1p Erd2p Cop1p Sec26p Sec27p Sec21p Ret2p Sec28p Ret3p
   2 H2O [cytoplasm] + 2 GTP [cytoplasm] + KLMA 40137 M8 GNG G4 mature[Golgi] [Golgi] => 2 H+ [cytoplasm] + 2 phosphate [cytoplasm] + 2 GDP [cytoplasm] + KLMA 40137 M8 GNG G4 mature COPI G1 [cytoplasm]

14366. KLMA 40137 M8 GNG G4 mature GLER COPI uncoating and fission Rer1p Ret2p Cop1p Sec27p Sec21p Bet1p
   KLMA 40137 M8 GNG G4 mature COPI G1 [cytoplasm] => KLMA_40137_mature [endoplasmic reticulum]

14367. KLMA_40289_Post_translation_PSTA_sec_BIP_NEFS_complex
   4 ATP [cytoplasm] + 4 H2O [cytoplasm] + KLMA 40289 translocate 3 [cytoplasm] => 4 H+ [cytoplasm] + 4 ADP [cytoplasm] + 4 phosphate [cytoplasm] + KLMA_40289 [endoplasmic reticulum]

14368. KLMA_40289_Survaliancecplx formation of misfoled protein_Yos9p_Hrd1p_Hrd3p
   8 Ubiquitin for Transfer [cytoplasm] + KLMA_40289_misf_G5 [endoplasmic reticulum] => 8 Ubiquitin [cytoplasm] + KLMA 40289 misf G6 [cytoplasm]

14369. KLMA_40448_Post_translation_PSTA_sec_BIP_NEFS_complex
   4 ATP [cytoplasm] + 4 H2O [cytoplasm] + KLMA 40448 translocate 3 [cytoplasm] => 4 H+ [cytoplasm] + 4 ADP [cytoplasm] + 4 phosphate [cytoplasm] + KLMA_40448 [endoplasmic reticulum]

14370. KLMA_40448_Survaliancecplx formation of misfoled protein_Yos9p_Hrd1p_Hrd3p
   8 Ubiquitin for Transfer [cytoplasm] + KLMA_40448_misf_G5 [endoplasmic reticulum] => 8 Ubiquitin [cytoplasm] + KLMA 40448 misf G6 [cytoplasm]

14371. KLMA 40448 mature GLER COPI formation Arf1p Gea1p Gea2p Rer1p Erd2p Cop1p Sec26p Sec27p Sec21p Ret2p Sec28p Ret3p
   2 H2O [cytoplasm] + 2 GTP [cytoplasm] + KLMA 40448 mature[Golgi] [Golgi] => 2 H+ [cytoplasm] + 2 phosphate [cytoplasm] + 2 GDP [cytoplasm] + KLMA 40448 mature COPI G1 [cytoplasm]

14372. KLMA 40448 mature GLER COPI uncoating and fission Rer1p Ret2p Cop1p Sec27p Sec21p Bet1p
   KLMA 40448 mature COPI G1 [cytoplasm] => KLMA_40448_mature [endoplasmic reticulum]

14373. KLMA_40481 Signal peptidase
   H2O [cytoplasm] + KLMA 40481 translocate 3 [cytoplasm] => KLMA_40481 [endoplasmic reticulum] + KLMA_40481_sp [endoplasmic reticulum]

14374. KLMA_40481_OG_EROG_Pmt2p_Pmt5p_Pmt1p_Pmt6p_Pmt4p_Pmt3p_complex ER O-glycosylation
   dolichyl D-mannosyl phosphate [endoplasmic reticulum] + KLMA_40481 [endoplasmic reticulum] => dolichyl phosphate[endoplasmic reticulum] + KLMA_40481_OG_M1 [endoplasmic reticulum]

14375. KLMA_40481_OG_M1_ERNG_NG_OSTC_complex ER N-glycosylation
   4 Glucose(3)Mannose(9)GlucoseNAc(2)-PP-dolichol [endoplasmic reticulum] + KLMA_40481_OG_M1 [endoplasmic reticulum] => 4 dolichyl phosphate[endoplasmic reticulum] + KLMA_40481_OG_M1_G3M9 [endoplasmic reticulum]

14376. KLMA_40481_export sp to cytosol
   KLMA_40481_sp [endoplasmic reticulum] => KLMA 40481 sp [cytoplasm]

14377. KLMA_40481_OG_M1_M9_Survaliancecplx formation of misfoled protein_Yos9p_Hrd1p_Hrd3p
   8 Ubiquitin for Transfer [cytoplasm] + KLMA_40481_OG_M1_M9_misf_G5 [endoplasmic reticulum] => 8 Ubiquitin [cytoplasm] + KLMA 40481 OG M1 M9 misf G6 [cytoplasm]

14378. KLMA 40481 OG M1 M9 ERAD sec Dsk2p Rad23p Png1p Uba1p complex
   KLMA 40481 OG M1 M9 misf G6 [cytoplasm] => 8 N-acetyl-alpha-D-glucosamine 1-phosphate [cytoplasm] + 29 D-mannose [endoplasmic reticulum] + KLMA 40481 misfolding [cytoplasm]

14379. KLMA 40481 OG M1 M8 GNG G4 GOG G2 mature GLER COPI formation Arf1p Gea1p Gea2p Rer1p Erd2p Cop1p Sec26p Sec27p Sec21p Ret2p Sec28p Ret3p
   2 H2O [cytoplasm] + 2 GTP [cytoplasm] + KLMA 40481 OG M1 M8 GNG G4 GOG G2 mature[Golgi] [Golgi] => 2 H+ [cytoplasm] + 2 phosphate [cytoplasm] + 2 GDP [cytoplasm] + KLMA 40481 OG M1 M8 GNG G4 GOG G2 mature COPI G1 [cytoplasm]

14380. KLMA 40481 OG M1 M8 GNG G4 GOG G2 mature GLER COPI uncoating and fission Rer1p Ret2p Cop1p Sec27p Sec21p Bet1p
   KLMA 40481 OG M1 M8 GNG G4 GOG G2 mature COPI G1 [cytoplasm] => KLMA_40481_mature [endoplasmic reticulum]

14381. KLMA_40599 Signal peptidase
   H2O [cytoplasm] + KLMA 40599 translocate 3 [cytoplasm] => KLMA_40599 [endoplasmic reticulum] + KLMA_40599_sp [endoplasmic reticulum]

14382. KLMA_40599_ERNG_NG_OSTC_complex ER N-glycosylation
   2 Glucose(3)Mannose(9)GlucoseNAc(2)-PP-dolichol [endoplasmic reticulum] + KLMA_40599 [endoplasmic reticulum] => 2 dolichyl phosphate[endoplasmic reticulum] + KLMA_40599_G3M9 [endoplasmic reticulum]

14383. KLMA_40599_export sp to cytosol
   KLMA_40599_sp [endoplasmic reticulum] => KLMA 40599 sp [cytoplasm]

14384. KLMA 40599 M9 ERADM sec Sbh1p Sss1p Ssh1p Cdc48p Ubx2p Ufd1p Npl4p complex
   8 Ubiquitin for Transfer [cytoplasm] + KLMA_40599_M9_misf_G5 [endoplasmic reticulum] => 8 Ubiquitin [cytoplasm] + KLMA 40599 M9 misf G6 [cytoplasm]

14385. KLMA 40599 M9 ERAD sec Dsk2p Rad23p Png1p Uba1p complex
   KLMA 40599 M9 misf G6 [cytoplasm] => 4 N-acetyl-alpha-D-glucosamine 1-phosphate [cytoplasm] + 14 D-mannose [endoplasmic reticulum] + KLMA 40599 misfolding [cytoplasm]

14386. KLMA 40599 M8 GNG G4 mature GLER COPI formation Arf1p Gea1p Gea2p Rer1p Erd2p Cop1p Sec26p Sec27p Sec21p Ret2p Sec28p Ret3p
   2 H2O [cytoplasm] + 2 GTP [cytoplasm] + KLMA 40599 M8 GNG G4 mature[Golgi] [Golgi] => 2 H+ [cytoplasm] + 2 phosphate [cytoplasm] + 2 GDP [cytoplasm] + KLMA 40599 M8 GNG G4 mature COPI G1 [cytoplasm]

14387. KLMA 40599 M8 GNG G4 mature GLER COPI uncoating and fission Rer1p Ret2p Cop1p Sec27p Sec21p Bet1p
   KLMA 40599 M8 GNG G4 mature COPI G1 [cytoplasm] => KLMA_40599_mature [endoplasmic reticulum]

14388. KLMA_40599_M8_GNG_G4_mature_GLER3_final demand
   KLMA_40599_mature [endoplasmic reticulum] => KLMA_40599_folding [endoplasmic reticulum membrane]

14389. KLMA_40601_Post_translation_PSTA_sec_BIP_NEFS_complex
   16 ATP [cytoplasm] + 16 H2O [cytoplasm] + KLMA 40601 translocate 3 [cytoplasm] => 16 H+ [cytoplasm] + 16 ADP [cytoplasm] + 16 phosphate [cytoplasm] + KLMA_40601 [endoplasmic reticulum]

14390. KLMA_40601_Survaliancecplx formation of misfoled protein_Yos9p_Hrd1p_Hrd3p
   8 Ubiquitin for Transfer [cytoplasm] + KLMA_40601_misf_G5 [endoplasmic reticulum] => 8 Ubiquitin [cytoplasm] + KLMA 40601 misf G6 [cytoplasm]

14391. KLMA 40601 mature GLER COPI formation Arf1p Gea1p Gea2p Rer1p Erd2p Cop1p Sec26p Sec27p Sec21p Ret2p Sec28p Ret3p
   2 H2O [cytoplasm] + 2 GTP [cytoplasm] + KLMA 40601 mature[Golgi] [Golgi] => 2 H+ [cytoplasm] + 2 phosphate [cytoplasm] + 2 GDP [cytoplasm] + KLMA 40601 mature COPI G1 [cytoplasm]

14392. KLMA 40601 mature GLER COPI uncoating and fission Rer1p Ret2p Cop1p Sec27p Sec21p Bet1p
   KLMA 40601 mature COPI G1 [cytoplasm] => KLMA_40601_mature [endoplasmic reticulum]

14393. KLMA_40604 Signal peptidase
   H2O [cytoplasm] + KLMA 40604 translocate 3 [cytoplasm] => KLMA_40604 [endoplasmic reticulum] + KLMA_40604_sp [endoplasmic reticulum]

14394. KLMA_40604_export sp to cytosol
   KLMA_40604_sp [endoplasmic reticulum] => KLMA 40604 sp [cytoplasm]

14395. KLMA_40604_Survaliancecplx formation of misfoled protein_Yos9p_Hrd1p_Hrd3p
   8 Ubiquitin for Transfer [cytoplasm] + KLMA_40604_misf_G5 [endoplasmic reticulum] => 8 Ubiquitin [cytoplasm] + KLMA 40604 misf G6 [cytoplasm]

14396. KLMA 40604 mature LDSV Arf1p Sec3p Sec5p Sec6p Sec8p Sec10p Sec15p Exo70p Exo84p Sec4p Chc1p Clc1p
   H2O [cytoplasm] + GTP [cytoplasm] + KLMA 40604 mature[Golgi] [Golgi] => H+ [cytoplasm] + phosphate [cytoplasm] + GDP [cytoplasm] + KLMA_40604_folding [cell envelope]

14397. sec_Sec12p_Sar1p_Sec23p_Sec24p_Erv29p_Bet1p_Bos1p_complex_formation
   KLMA 40556 folding [cytoplasm] + KLMA 80155 folding [cytoplasm] + KLMA_50394_folding [cell envelope] + KLMA_70031_folding[Golgi membrane] [Golgi membrane] + KLMA 20498 folding [cytoplasm] + KLMA_40604_folding [cell envelope] => sec_Sec12p_Sar1p_Sec23p_Sec24p_Erv29p_Bet1p_Bos1p_complex [endoplasmic reticulum membrane]

14398. KLMA_50145 Signal peptidase
   H2O [cytoplasm] + KLMA 50145 translocate 3 [cytoplasm] => KLMA_50145 [endoplasmic reticulum] + KLMA_50145_sp [endoplasmic reticulum]

14399. KLMA_50145_ERNG_NG_OSTC_complex ER N-glycosylation
   Glucose(3)Mannose(9)GlucoseNAc(2)-PP-dolichol [endoplasmic reticulum] + KLMA_50145 [endoplasmic reticulum] => dolichyl phosphate[endoplasmic reticulum] + KLMA_50145_G3M9 [endoplasmic reticulum]

14400. KLMA_50145_export sp to cytosol
   KLMA_50145_sp [endoplasmic reticulum] => KLMA 50145 sp [cytoplasm]

14401. KLMA 50145 M9 ERADM sec Sbh1p Sss1p Ssh1p Cdc48p Ubx2p Ufd1p Npl4p complex
   8 Ubiquitin for Transfer [cytoplasm] + KLMA_50145_M9_misf_G5 [endoplasmic reticulum] => 8 Ubiquitin [cytoplasm] + KLMA 50145 M9 misf G6 [cytoplasm]

14402. KLMA 50145 M9 ERAD sec Dsk2p Rad23p Png1p Uba1p complex
   KLMA 50145 M9 misf G6 [cytoplasm] => 2 N-acetyl-alpha-D-glucosamine 1-phosphate [cytoplasm] + 7 D-mannose [endoplasmic reticulum] + KLMA 50145 misfolding [cytoplasm]

14403. KLMA 50145 M8 GNG G4 mature GLER COPI formation Arf1p Gea1p Gea2p Rer1p Erd2p Cop1p Sec26p Sec27p Sec21p Ret2p Sec28p Ret3p
   2 H2O [cytoplasm] + 2 GTP [cytoplasm] + KLMA 50145 M8 GNG G4 mature[Golgi] [Golgi] => 2 H+ [cytoplasm] + 2 phosphate [cytoplasm] + 2 GDP [cytoplasm] + KLMA 50145 M8 GNG G4 mature COPI G1 [cytoplasm]

14404. KLMA 50145 M8 GNG G4 mature GLER COPI uncoating and fission Rer1p Ret2p Cop1p Sec27p Sec21p Bet1p
   KLMA 50145 M8 GNG G4 mature COPI G1 [cytoplasm] => KLMA_50145_mature [endoplasmic reticulum]

14405. KLMA_50145_M8_GNG_G4_mature_GLER3_final demand
   KLMA_50145_mature [endoplasmic reticulum] => KLMA_50145_folding [endoplasmic reticulum membrane]

14406. KLMA_50394 Signal peptidase
   H2O [cytoplasm] + KLMA 50394 translocate 3 [cytoplasm] => KLMA_50394 [endoplasmic reticulum] + KLMA_50394_sp [endoplasmic reticulum]

14407. KLMA_50394_export sp to cytosol
   KLMA_50394_sp [endoplasmic reticulum] => KLMA 50394 sp [cytoplasm]

14408. KLMA_50394_GPI_G6_M9_Survaliancecplx formation of misfoled protein_Yos9p_Hrd1p_Hrd3p
   8 Ubiquitin for Transfer [cytoplasm] + KLMA_50394_GPI_G6_M9_misf_G5 [endoplasmic reticulum] => 8 Ubiquitin [cytoplasm] + KLMA 50394 GPI G6 M9 misf G6 [cytoplasm]

14409. KLMA 50394 GPI G6 M9 ERAD sec Dsk2p Rad23p Png1p Uba1p complex
   KLMA 50394 GPI G6 M9 misf G6 [cytoplasm] => 2 N-acetyl-alpha-D-glucosamine 1-phosphate [cytoplasm] + 7 D-mannose [endoplasmic reticulum] + KLMA 50394 misfolding [cytoplasm]

14410. KLMA 50394 GPI G6 M8 GNG G4 mature LDSV Arf1p Sec3p Sec5p Sec6p Sec8p Sec10p Sec15p Exo70p Exo84p Sec4p Chc1p Clc1p
   H2O [cytoplasm] + GTP [cytoplasm] + KLMA 50394 GPI G6 M8 GNG G4 mature[Golgi] [Golgi] => H+ [cytoplasm] + phosphate [cytoplasm] + GDP [cytoplasm] + KLMA_50394_folding [cell envelope]

14411. sec_Sec12p_Sar1p_Sec23p_Sec24p_Bet1p_Bos1p_complex_formation
   KLMA 40556 folding [cytoplasm] + KLMA 80155 folding [cytoplasm] + KLMA_50394_folding [cell envelope] + KLMA_70031_folding[Golgi membrane] [Golgi membrane] + KLMA 20498 folding [cytoplasm] => sec_Sec12p_Sar1p_Sec23p_Sec24p_Bet1p_Bos1p_complex [endoplasmic reticulum membrane]

14412. KLMA_50417 Signal peptidase
   H2O [cytoplasm] + KLMA 50417 translocate 3 [cytoplasm] => KLMA_50417 [endoplasmic reticulum] + KLMA_50417_sp [endoplasmic reticulum]

14413. KLMA_50417_export sp to cytosol
   KLMA_50417_sp [endoplasmic reticulum] => KLMA 50417 sp [cytoplasm]

14414. KLMA_50417_Survaliancecplx formation of misfoled protein_Yos9p_Hrd1p_Hrd3p
   8 Ubiquitin for Transfer [cytoplasm] + KLMA_50417_misf_G5 [endoplasmic reticulum] => 8 Ubiquitin [cytoplasm] + KLMA 50417 misf G6 [cytoplasm]

14415. KLMA 50417 mature LDSV Arf1p Sec3p Sec5p Sec6p Sec8p Sec10p Sec15p Exo70p Exo84p Sec4p Chc1p Clc1p
   H2O [cytoplasm] + GTP [cytoplasm] + KLMA 50417 mature[Golgi] [Golgi] => H+ [cytoplasm] + phosphate [cytoplasm] + GDP [cytoplasm] + KLMA_50417_folding [cell envelope]

14416. Importing KLMA_50462 into n
   KLMA 50462 peptide [cytoplasm] => KLMA 50462 peptide [nucleus]

14417. export KLMA_50462 subunit from n
   KLMA 50462 subunit [nucleus] => KLMA 50462 subunit [cytoplasm]

14418. KLMA_50522 Signal peptidase
   H2O [cytoplasm] + KLMA 50522 translocate 3 [cytoplasm] => KLMA_50522 [endoplasmic reticulum] + KLMA_50522_sp [endoplasmic reticulum]

14419. KLMA_50522_ERNG_NG_OSTC_complex ER N-glycosylation
   9 Glucose(3)Mannose(9)GlucoseNAc(2)-PP-dolichol [endoplasmic reticulum] + KLMA_50522 [endoplasmic reticulum] => 9 dolichyl phosphate[endoplasmic reticulum] + KLMA_50522_G3M9 [endoplasmic reticulum]

14420. KLMA_50522_export sp to cytosol
   KLMA_50522_sp [endoplasmic reticulum] => KLMA 50522 sp [cytoplasm]

14421. KLMA_50522_M9_Survaliancecplx formation of misfoled protein_Yos9p_Hrd1p_Hrd3p
   8 Ubiquitin for Transfer [cytoplasm] + KLMA_50522_M9_misf_G5 [endoplasmic reticulum] => 8 Ubiquitin [cytoplasm] + KLMA 50522 M9 misf G6 [cytoplasm]

14422. KLMA 50522 M9 ERAD sec Dsk2p Rad23p Png1p Uba1p complex
   KLMA 50522 M9 misf G6 [cytoplasm] => 18 N-acetyl-alpha-D-glucosamine 1-phosphate [cytoplasm] + 63 D-mannose [endoplasmic reticulum] + KLMA 50522 misfolding [cytoplasm]

14423. KLMA 50522 M8 GNG G4 mature CPYI Gga1p Gga2p Arf1p Apl4p Apl2p Apm1p Aps1p Chc1p Clc1p Pep12p Vps45p Vps5p Swa2p
   4 H2O [cytoplasm] + 4 GTP [cytoplasm] + KLMA 50522 M8 GNG G4 mature[Golgi] [Golgi] => 4 H+ [cytoplasm] + 4 phosphate [cytoplasm] + 4 GDP [cytoplasm] + KLMA 50522 M8 GNG G4 mature CPY G1 [vacuole]

14424. KLMA 50522 M8 GNG G4 mature CPYII Vps4p Vps27p Apl6p Aps3p Apm3p Apl5p Vam3p
   ATP [cytoplasm] + H2O [cytoplasm] + KLMA 50522 M8 GNG G4 mature CPY G1 [vacuole] => H+ [cytoplasm] + ADP [cytoplasm] + phosphate [cytoplasm] + KLMA 50522 folding [vacuole]

14425. KLMA_60108 Signal peptidase
   H2O [cytoplasm] + KLMA 60108 translocate 3 [cytoplasm] => KLMA_60108 [endoplasmic reticulum] + KLMA_60108_sp [endoplasmic reticulum]

14426. KLMA_60108_ERNG_NG_OSTC_complex ER N-glycosylation
   Glucose(3)Mannose(9)GlucoseNAc(2)-PP-dolichol [endoplasmic reticulum] + KLMA_60108 [endoplasmic reticulum] => dolichyl phosphate[endoplasmic reticulum] + KLMA_60108_G3M9 [endoplasmic reticulum]

14427. KLMA_60108_export sp to cytosol
   KLMA_60108_sp [endoplasmic reticulum] => KLMA 60108 sp [cytoplasm]

14428. KLMA 60108 M9 ERADM sec Sbh1p Sss1p Ssh1p Cdc48p Ubx2p Ufd1p Npl4p complex
   8 Ubiquitin for Transfer [cytoplasm] + KLMA_60108_M9_misf_G5 [endoplasmic reticulum] => 8 Ubiquitin [cytoplasm] + KLMA 60108 M9 misf G6 [cytoplasm]

14429. KLMA 60108 M9 ERAD sec Dsk2p Rad23p Png1p Uba1p complex
   KLMA 60108 M9 misf G6 [cytoplasm] => 2 N-acetyl-alpha-D-glucosamine 1-phosphate [cytoplasm] + 7 D-mannose [endoplasmic reticulum] + KLMA 60108 misfolding [cytoplasm]

14430. KLMA 60108 M8 GNG G4 mature GLER COPI formation Arf1p Gea1p Gea2p Rer1p Erd2p Cop1p Sec26p Sec27p Sec21p Ret2p Sec28p Ret3p
   2 H2O [cytoplasm] + 2 GTP [cytoplasm] + KLMA 60108 M8 GNG G4 mature[Golgi] [Golgi] => 2 H+ [cytoplasm] + 2 phosphate [cytoplasm] + 2 GDP [cytoplasm] + KLMA 60108 M8 GNG G4 mature COPI G1 [cytoplasm]

14431. KLMA 60108 M8 GNG G4 mature GLER COPI uncoating and fission Rer1p Ret2p Cop1p Sec27p Sec21p Bet1p
   KLMA 60108 M8 GNG G4 mature COPI G1 [cytoplasm] => KLMA_60108_mature [endoplasmic reticulum]

14432. KLMA_60158 Signal peptidase
   H2O [cytoplasm] + KLMA 60158 translocate 3 [cytoplasm] => KLMA_60158 [endoplasmic reticulum] + KLMA_60158_sp [endoplasmic reticulum]

14433. KLMA_60158_export sp to cytosol
   KLMA_60158_sp [endoplasmic reticulum] => KLMA 60158 sp [cytoplasm]

14434. KLMA_60158_ERADM_sec_Sbh1p_Sss1p_Ssh1p_Cdc48p_Ubx2p_Ufd1p_Npl4p_complex
   8 Ubiquitin for Transfer [cytoplasm] + KLMA_60158_misf_G5 [endoplasmic reticulum] => 8 Ubiquitin [cytoplasm] + KLMA 60158 misf G6 [cytoplasm]

14435. KLMA 60158 mature GLER COPI formation Arf1p Gea1p Gea2p Rer1p Erd2p Cop1p Sec26p Sec27p Sec21p Ret2p Sec28p Ret3p
   2 H2O [cytoplasm] + 2 GTP [cytoplasm] + KLMA 60158 mature[Golgi] [Golgi] => 2 H+ [cytoplasm] + 2 phosphate [cytoplasm] + 2 GDP [cytoplasm] + KLMA 60158 mature COPI G1 [cytoplasm]

14436. KLMA 60158 mature GLER COPI uncoating and fission Rer1p Ret2p Cop1p Sec27p Sec21p Bet1p
   KLMA 60158 mature COPI G1 [cytoplasm] => KLMA_60158_mature [endoplasmic reticulum]

14437. KLMA_60158_mature_GLER3_final demand
   KLMA_60158_mature [endoplasmic reticulum] => KLMA_60158_folding [endoplasmic reticulum membrane]

14438. KLMA_60191 Signal peptidase
   H2O [cytoplasm] + KLMA 60191 translocate 3 [cytoplasm] => KLMA_60191 [endoplasmic reticulum] + KLMA_60191_sp [endoplasmic reticulum]

14439. KLMA_60191_ERNG_NG_OSTC_complex ER N-glycosylation
   6 Glucose(3)Mannose(9)GlucoseNAc(2)-PP-dolichol [endoplasmic reticulum] + KLMA_60191 [endoplasmic reticulum] => 6 dolichyl phosphate[endoplasmic reticulum] + KLMA_60191_G3M9 [endoplasmic reticulum]

14440. KLMA_60191_export sp to cytosol
   KLMA_60191_sp [endoplasmic reticulum] => KLMA 60191 sp [cytoplasm]

14441. KLMA_60191_M9_Survaliancecplx formation of misfoled protein_Yos9p_Hrd1p_Hrd3p
   8 Ubiquitin for Transfer [cytoplasm] + KLMA_60191_M9_misf_G5 [endoplasmic reticulum] => 8 Ubiquitin [cytoplasm] + KLMA 60191 M9 misf G6 [cytoplasm]

14442. KLMA 60191 M9 ERAD sec Dsk2p Rad23p Png1p Uba1p complex
   KLMA 60191 M9 misf G6 [cytoplasm] => 12 N-acetyl-alpha-D-glucosamine 1-phosphate [cytoplasm] + 42 D-mannose [endoplasmic reticulum] + KLMA 60191 misfolding [cytoplasm]

14443. KLMA 60191 M8 GNG G4 mature GLER COPI formation Arf1p Gea1p Gea2p Rer1p Erd2p Cop1p Sec26p Sec27p Sec21p Ret2p Sec28p Ret3p
   2 H2O [cytoplasm] + 2 GTP [cytoplasm] + KLMA 60191 M8 GNG G4 mature[Golgi] [Golgi] => 2 H+ [cytoplasm] + 2 phosphate [cytoplasm] + 2 GDP [cytoplasm] + KLMA 60191 M8 GNG G4 mature COPI G1 [cytoplasm]

14444. KLMA 60191 M8 GNG G4 mature GLER COPI uncoating and fission Rer1p Ret2p Cop1p Sec27p Sec21p Bet1p
   KLMA 60191 M8 GNG G4 mature COPI G1 [cytoplasm] => KLMA_60191_mature [endoplasmic reticulum]

14445. KLMA_60272 Signal peptidase
   H2O [cytoplasm] + KLMA 60272 translocate 3 [cytoplasm] => KLMA_60272 [endoplasmic reticulum] + KLMA_60272_sp [endoplasmic reticulum]

14446. KLMA_60272_OG_EROG_Pmt2p_Pmt5p_Pmt1p_Pmt6p_Pmt4p_Pmt3p_complex ER O-glycosylation
   dolichyl D-mannosyl phosphate [endoplasmic reticulum] + KLMA_60272 [endoplasmic reticulum] => dolichyl phosphate[endoplasmic reticulum] + KLMA_60272_OG_M1 [endoplasmic reticulum]

14447. KLMA_60272_OG_M1_ERNG_NG_OSTC_complex ER N-glycosylation
   2 Glucose(3)Mannose(9)GlucoseNAc(2)-PP-dolichol [endoplasmic reticulum] + KLMA_60272_OG_M1 [endoplasmic reticulum] => 2 dolichyl phosphate[endoplasmic reticulum] + KLMA_60272_OG_M1_G3M9 [endoplasmic reticulum]

14448. KLMA_60272_export sp to cytosol
   KLMA_60272_sp [endoplasmic reticulum] => KLMA 60272 sp [cytoplasm]

14449. KLMA_60272_OG_M1_M9_Survaliancecplx formation of misfoled protein_Yos9p_Hrd1p_Hrd3p
   8 Ubiquitin for Transfer [cytoplasm] + KLMA_60272_OG_M1_M9_misf_G5 [endoplasmic reticulum] => 8 Ubiquitin [cytoplasm] + KLMA 60272 OG M1 M9 misf G6 [cytoplasm]

14450. KLMA 60272 OG M1 M9 ERAD sec Dsk2p Rad23p Png1p Uba1p complex
   KLMA 60272 OG M1 M9 misf G6 [cytoplasm] => 4 N-acetyl-alpha-D-glucosamine 1-phosphate [cytoplasm] + 15 D-mannose [endoplasmic reticulum] + KLMA 60272 misfolding [cytoplasm]

14451. KLMA_60296 Signal peptidase
   H2O [cytoplasm] + KLMA 60296 translocate 3 [cytoplasm] => KLMA_60296 [endoplasmic reticulum] + KLMA_60296_sp [endoplasmic reticulum]

14452. KLMA_60296_ERNG_NG_OSTC_complex ER N-glycosylation
   4 Glucose(3)Mannose(9)GlucoseNAc(2)-PP-dolichol [endoplasmic reticulum] + KLMA_60296 [endoplasmic reticulum] => 4 dolichyl phosphate[endoplasmic reticulum] + KLMA_60296_G3M9 [endoplasmic reticulum]

14453. KLMA_60296_export sp to cytosol
   KLMA_60296_sp [endoplasmic reticulum] => KLMA 60296 sp [cytoplasm]

14454. KLMA 60296 M9 ERADM sec Sbh1p Sss1p Ssh1p Cdc48p Ubx2p Ufd1p Npl4p complex
   8 Ubiquitin for Transfer [cytoplasm] + KLMA_60296_M9_misf_G5 [endoplasmic reticulum] => 8 Ubiquitin [cytoplasm] + KLMA 60296 M9 misf G6 [cytoplasm]

14455. KLMA 60296 M9 ERAD sec Dsk2p Rad23p Png1p Uba1p complex
   KLMA 60296 M9 misf G6 [cytoplasm] => 8 N-acetyl-alpha-D-glucosamine 1-phosphate [cytoplasm] + 28 D-mannose [endoplasmic reticulum] + KLMA 60296 misfolding [cytoplasm]

14456. KLMA 60296 M8 GNG G4 mature GLER COPI formation Arf1p Gea1p Gea2p Rer1p Erd2p Cop1p Sec26p Sec27p Sec21p Ret2p Sec28p Ret3p
   2 H2O [cytoplasm] + 2 GTP [cytoplasm] + KLMA 60296 M8 GNG G4 mature[Golgi] [Golgi] => 2 H+ [cytoplasm] + 2 phosphate [cytoplasm] + 2 GDP [cytoplasm] + KLMA 60296 M8 GNG G4 mature COPI G1 [cytoplasm]

14457. KLMA 60296 M8 GNG G4 mature GLER COPI uncoating and fission Rer1p Ret2p Cop1p Sec27p Sec21p Bet1p
   KLMA 60296 M8 GNG G4 mature COPI G1 [cytoplasm] => KLMA_60296_mature [endoplasmic reticulum]

14458. KLMA_60296_M8_GNG_G4_mature_GLER3_final demand
   KLMA_60296_mature [endoplasmic reticulum] => KLMA_60296_folding [endoplasmic reticulum membrane]

14459. KLMA_60372_Post_translation_PSTA_sec_BIP_NEFS_complex
   23 ATP [cytoplasm] + 23 H2O [cytoplasm] + KLMA 60372 translocate 3 [cytoplasm] => 23 H+ [cytoplasm] + 23 ADP [cytoplasm] + 23 phosphate [cytoplasm] + KLMA_60372 [endoplasmic reticulum]

14460. KLMA_60372_Survaliancecplx formation of misfoled protein_Yos9p_Hrd1p_Hrd3p
   8 Ubiquitin for Transfer [cytoplasm] + KLMA_60372_misf_G5 [endoplasmic reticulum] => 8 Ubiquitin [cytoplasm] + KLMA 60372 misf G6 [cytoplasm]

14461. KLMA_60380_Post_translation_PSTA_sec_BIP_NEFS_complex
   5 ATP [cytoplasm] + 5 H2O [cytoplasm] + KLMA 60380 translocate 3 [cytoplasm] => 5 H+ [cytoplasm] + 5 ADP [cytoplasm] + 5 phosphate [cytoplasm] + KLMA_60380 [endoplasmic reticulum]

14462. KLMA_60380_Survaliancecplx formation of misfoled protein_Yos9p_Hrd1p_Hrd3p
   8 Ubiquitin for Transfer [cytoplasm] + KLMA_60380_misf_G5 [endoplasmic reticulum] => 8 Ubiquitin [cytoplasm] + KLMA 60380 misf G6 [cytoplasm]

14463. KLMA 60380 mature GLER COPI formation Arf1p Gea1p Gea2p Rer1p Erd2p Cop1p Sec26p Sec27p Sec21p Ret2p Sec28p Ret3p
   2 H2O [cytoplasm] + 2 GTP [cytoplasm] + KLMA 60380 mature[Golgi] [Golgi] => 2 H+ [cytoplasm] + 2 phosphate [cytoplasm] + 2 GDP [cytoplasm] + KLMA 60380 mature COPI G1 [cytoplasm]

14464. KLMA 60380 mature GLER COPI uncoating and fission Rer1p Ret2p Cop1p Sec27p Sec21p Bet1p
   KLMA 60380 mature COPI G1 [cytoplasm] => KLMA_60380_mature [endoplasmic reticulum]

14465. KLMA_60505_Post_translation_PSTA_sec_BIP_NEFS_complex
   5 ATP [cytoplasm] + 5 H2O [cytoplasm] + KLMA 60505 translocate 3 [cytoplasm] => 5 H+ [cytoplasm] + 5 ADP [cytoplasm] + 5 phosphate [cytoplasm] + KLMA_60505 [endoplasmic reticulum]

14466. KLMA_60505_Survaliancecplx formation of misfoled protein_Yos9p_Hrd1p_Hrd3p
   8 Ubiquitin for Transfer [cytoplasm] + KLMA_60505_misf_G5 [endoplasmic reticulum] => 8 Ubiquitin [cytoplasm] + KLMA 60505 misf G6 [cytoplasm]

14467. KLMA_70031 Signal peptidase
   H2O [cytoplasm] + KLMA 70031 translocate 3 [cytoplasm] => KLMA_70031 [endoplasmic reticulum] + KLMA_70031_sp [endoplasmic reticulum]

14468. KLMA_70031_export sp to cytosol
   KLMA_70031_sp [endoplasmic reticulum] => KLMA 70031 sp [cytoplasm]

14469. KLMA_70031_Survaliancecplx formation of misfoled protein_Yos9p_Hrd1p_Hrd3p
   8 Ubiquitin for Transfer [cytoplasm] + KLMA_70031_misf_G5 [endoplasmic reticulum] => 8 Ubiquitin [cytoplasm] + KLMA 70031 misf G6 [cytoplasm]

14470. KLMA 70031 mature transportFromGolgiToOthercompartment
   KLMA 70031 mature[Golgi] [Golgi] => KLMA_70031_folding[Golgi membrane] [Golgi membrane]

14471. KLMA_70049 Signal peptidase
   H2O [cytoplasm] + KLMA 70049 translocate 3 [cytoplasm] => KLMA_70049 [endoplasmic reticulum] + KLMA_70049_sp [endoplasmic reticulum]

14472. KLMA_70049_ERNG_NG_OSTC_complex ER N-glycosylation
   Glucose(3)Mannose(9)GlucoseNAc(2)-PP-dolichol [endoplasmic reticulum] + KLMA_70049 [endoplasmic reticulum] => dolichyl phosphate[endoplasmic reticulum] + KLMA_70049_G3M9 [endoplasmic reticulum]

14473. KLMA_70049_export sp to cytosol
   KLMA_70049_sp [endoplasmic reticulum] => KLMA 70049 sp [cytoplasm]

14474. KLMA 70049 M9 ERADM sec Sbh1p Sss1p Ssh1p Cdc48p Ubx2p Ufd1p Npl4p complex
   8 Ubiquitin for Transfer [cytoplasm] + KLMA_70049_M9_misf_G5 [endoplasmic reticulum] => 8 Ubiquitin [cytoplasm] + KLMA 70049 M9 misf G6 [cytoplasm]

14475. KLMA 70049 M9 ERAD sec Dsk2p Rad23p Png1p Uba1p complex
   KLMA 70049 M9 misf G6 [cytoplasm] => 2 N-acetyl-alpha-D-glucosamine 1-phosphate [cytoplasm] + 7 D-mannose [endoplasmic reticulum] + KLMA 70049 misfolding [cytoplasm]

14476. KLMA 70049 M8 GNG G4 mature GLER COPI formation Arf1p Gea1p Gea2p Rer1p Erd2p Cop1p Sec26p Sec27p Sec21p Ret2p Sec28p Ret3p
   2 H2O [cytoplasm] + 2 GTP [cytoplasm] + KLMA 70049 M8 GNG G4 mature[Golgi] [Golgi] => 2 H+ [cytoplasm] + 2 phosphate [cytoplasm] + 2 GDP [cytoplasm] + KLMA 70049 M8 GNG G4 mature COPI G1 [cytoplasm]

14477. KLMA 70049 M8 GNG G4 mature GLER COPI uncoating and fission Rer1p Ret2p Cop1p Sec27p Sec21p Bet1p
   KLMA 70049 M8 GNG G4 mature COPI G1 [cytoplasm] => KLMA_70049_mature [endoplasmic reticulum]

14478. KLMA_70049_M8_GNG_G4_mature_GLER3_final demand
   KLMA_70049_mature [endoplasmic reticulum] => KLMA_70049_folding [endoplasmic reticulum membrane]

14479. Importing KLMA_70054 into v
   KLMA 70054 peptide [cytoplasm] => KLMA 70054 peptide [vacuole]

14480. export KLMA_70054 subunit from v
   KLMA 70054 subunit [vacuole] => KLMA 70054 subunit [cytoplasm]

14481. KLMA_70091 Signal peptidase
   H2O [cytoplasm] + KLMA 70091 translocate 3 [cytoplasm] => KLMA_70091 [endoplasmic reticulum] + KLMA_70091_sp [endoplasmic reticulum]

14482. KLMA_70091_export sp to cytosol
   KLMA_70091_sp [endoplasmic reticulum] => KLMA 70091 sp [cytoplasm]

14483. KLMA_70091_ERADM_sec_Sbh1p_Sss1p_Ssh1p_Cdc48p_Ubx2p_Ufd1p_Npl4p_complex
   8 Ubiquitin for Transfer [cytoplasm] + KLMA_70091_misf_G5 [endoplasmic reticulum] => 8 Ubiquitin [cytoplasm] + KLMA 70091 misf G6 [cytoplasm]

14484. KLMA 70091 mature GLER COPI formation Arf1p Gea1p Gea2p Rer1p Erd2p Cop1p Sec26p Sec27p Sec21p Ret2p Sec28p Ret3p
   2 H2O [cytoplasm] + 2 GTP [cytoplasm] + KLMA 70091 mature[Golgi] [Golgi] => 2 H+ [cytoplasm] + 2 phosphate [cytoplasm] + 2 GDP [cytoplasm] + KLMA 70091 mature COPI G1 [cytoplasm]

14485. KLMA 70091 mature GLER COPI uncoating and fission Rer1p Ret2p Cop1p Sec27p Sec21p Bet1p
   KLMA 70091 mature COPI G1 [cytoplasm] => KLMA_70091_mature [endoplasmic reticulum]

14486. KLMA_70091_mature_GLER3_final demand
   KLMA_70091_mature [endoplasmic reticulum] => KLMA_70091_folding [endoplasmic reticulum membrane]

14487. KLMA_70106_Post_translation_PSTA_sec_BIP_NEFS_complex
   7 ATP [cytoplasm] + 7 H2O [cytoplasm] + KLMA 70106 translocate 3 [cytoplasm] => 7 H+ [cytoplasm] + 7 ADP [cytoplasm] + 7 phosphate [cytoplasm] + KLMA_70106 [endoplasmic reticulum]

14488. KLMA_70106_Survaliancecplx formation of misfoled protein_Yos9p_Hrd1p_Hrd3p
   8 Ubiquitin for Transfer [cytoplasm] + KLMA_70106_misf_G5 [endoplasmic reticulum] => 8 Ubiquitin [cytoplasm] + KLMA 70106 misf G6 [cytoplasm]

14489. KLMA 70106 mature LDSV Arf1p Sec3p Sec5p Sec6p Sec8p Sec10p Sec15p Exo70p Exo84p Sec4p Chc1p Clc1p
   H2O [cytoplasm] + GTP [cytoplasm] + KLMA 70106 mature[Golgi] [Golgi] => H+ [cytoplasm] + phosphate [cytoplasm] + GDP [cytoplasm] + KLMA_70106_folding [cell envelope]

14490. KLMA_70117 Signal peptidase
   H2O [cytoplasm] + KLMA 70117 translocate 3 [cytoplasm] => KLMA_70117 [endoplasmic reticulum] + KLMA_70117_sp [endoplasmic reticulum]

14491. KLMA_70117_export sp to cytosol
   KLMA_70117_sp [endoplasmic reticulum] => KLMA 70117 sp [cytoplasm]

14492. KLMA 70117 DSB ERADM sec Sbh1p Sss1p Ssh1p Cdc48p Ubx2p Ufd1p Npl4p complex
   8 Ubiquitin for Transfer [cytoplasm] + KLMA_70117_DSB_misf_G5 [endoplasmic reticulum] => 8 Ubiquitin [cytoplasm] + KLMA 70117 DSB misf G6 [cytoplasm]

14493. KLMA 70117 DSB mature GLER COPI formation Arf1p Gea1p Gea2p Rer1p Erd2p Cop1p Sec26p Sec27p Sec21p Ret2p Sec28p Ret3p
   2 H2O [cytoplasm] + 2 GTP [cytoplasm] + KLMA 70117 DSB mature[Golgi] [Golgi] => 2 H+ [cytoplasm] + 2 phosphate [cytoplasm] + 2 GDP [cytoplasm] + KLMA 70117 DSB mature COPI G1 [cytoplasm]

14494. KLMA 70117 DSB mature GLER COPI uncoating and fission Rer1p Ret2p Cop1p Sec27p Sec21p Bet1p
   KLMA 70117 DSB mature COPI G1 [cytoplasm] => KLMA_70117_mature [endoplasmic reticulum]

14495. KLMA_70241 Signal peptidase
   H2O [cytoplasm] + KLMA 70241 translocate 3 [cytoplasm] => KLMA_70241 [endoplasmic reticulum] + KLMA_70241_sp [endoplasmic reticulum]

14496. KLMA_70241_OG_EROG_Pmt2p_Pmt5p_Pmt1p_Pmt6p_Pmt4p_Pmt3p_complex ER O-glycosylation
   dolichyl D-mannosyl phosphate [endoplasmic reticulum] + KLMA_70241 [endoplasmic reticulum] => dolichyl phosphate[endoplasmic reticulum] + KLMA_70241_OG_M1 [endoplasmic reticulum]

14497. KLMA 70241 OG M1 ERAD misfold sec Kar2p complex
   14 H2O[endoplasmic reticulum] + 14 ATP [endoplasmic reticulum] + KLMA_70241_OG_M1 [endoplasmic reticulum] => 14 H+[endoplasmic reticulum] + 14 phosphate [endoplasmic reticulum] + 14 ADP [endoplasmic reticulum] + KLMA_70241_OG_M1_misf [endoplasmic reticulum]

14498. KLMA_70241_OG_M1_COPII_TransM_ERGL1B_sec_Sec12p_Sar1p_Sec23p_Sec24p_Bet1p_Bos1p_complex Pre budding complex forming for soluble proteins
   H2O[endoplasmic reticulum] + GTP [endoplasmic reticulum] + KLMA_70241_OG_M1 [endoplasmic reticulum] => H+[endoplasmic reticulum] + GDP [endoplasmic reticulum] + phosphate [endoplasmic reticulum] + KLMA_70241_OG_M1_COP_coated [endoplasmic reticulum]

14499. KLMA_70241_OG_M1_COPII_common_ERGLA_Sec12p_Sar1p_Sec23p_Sec24p_Erv29p COPII formation
   KLMA_70241_OG_M1_COP_coated [endoplasmic reticulum] => KLMA 70241 OG M1 COP coated [cytoplasm]

14500. KLMA_70241_OG_M1_COPII_common_ERGLA_Ypt1p_Uso1p_bug1p_Bet3p_Bet5p_Trs20p_Trs23p_Trs31p_Trs33p COPII fusion
   H2O [cytoplasm] + GTP [cytoplasm] + KLMA 70241 OG M1 COP coated [cytoplasm] => H+ [cytoplasm] + phosphate [cytoplasm] + GDP [cytoplasm] + KLMA 70241 OG M1[Golgi] [Golgi]

14501. KLMA_70241_export sp to cytosol
   KLMA_70241_sp [endoplasmic reticulum] => KLMA 70241 sp [cytoplasm]

14502. KLMA_70241_OG_M1_Survaliancecplx formation of misfoled protein_Yos9p_Hrd1p_Hrd3p
   8 Ubiquitin for Transfer [cytoplasm] + KLMA_70241_OG_M1_misf_G5 [endoplasmic reticulum] => 8 Ubiquitin [cytoplasm] + KLMA 70241 OG M1 misf G6 [cytoplasm]

14503. KLMA 70241 OG M1 ERAD sec Dsk2p Rad23p Png1p Uba1p complex
   KLMA 70241 OG M1 misf G6 [cytoplasm] => D-mannose [endoplasmic reticulum] + KLMA 70241 misfolding [cytoplasm]

14504. KLMA_70250_Post_translation_PSTA_sec_BIP_NEFS_complex
   8 ATP [cytoplasm] + 8 H2O [cytoplasm] + KLMA 70250 translocate 3 [cytoplasm] => 8 H+ [cytoplasm] + 8 ADP [cytoplasm] + 8 phosphate [cytoplasm] + KLMA_70250 [endoplasmic reticulum]

14505. KLMA 70250 ERAD misfold sec Kar2p complex
   8 H2O[endoplasmic reticulum] + 8 ATP [endoplasmic reticulum] + KLMA_70250 [endoplasmic reticulum] => 8 H+[endoplasmic reticulum] + 8 phosphate [endoplasmic reticulum] + 8 ADP [endoplasmic reticulum] + KLMA_70250_misf [endoplasmic reticulum]

14506. KLMA_70250_s_COPII_normal_ERGL1A_sec_Sec12p_Sar1p_Sec23p_Sec24p_Erv29p_Bet1p_Bos1p_complex Pre budding complex forming for soluble proteins
   H2O[endoplasmic reticulum] + GTP [endoplasmic reticulum] + KLMA_70250 [endoplasmic reticulum] => H+[endoplasmic reticulum] + GDP [endoplasmic reticulum] + phosphate [endoplasmic reticulum] + KLMA_70250_COP_coated [endoplasmic reticulum]

14507. KLMA_70250_COPII_common_ERGLA_Sec12p_Sar1p_Sec23p_Sec24p_Erv29p COPII formation
   KLMA_70250_COP_coated [endoplasmic reticulum] => KLMA 70250 COP coated [cytoplasm]

14508. KLMA_70250_COPII_common_ERGLA_Ypt1p_Uso1p_bug1p_Bet3p_Bet5p_Trs20p_Trs23p_Trs31p_Trs33p COPII fusion
   H2O [cytoplasm] + GTP [cytoplasm] + KLMA 70250 COP coated [cytoplasm] => H+ [cytoplasm] + phosphate [cytoplasm] + GDP [cytoplasm] + KLMA_70250[Golgi] [Golgi]

14509. KLMA_70250_Survaliancecplx formation of misfoled protein_Yos9p_Hrd1p_Hrd3p
   8 Ubiquitin for Transfer [cytoplasm] + KLMA_70250_misf_G5 [endoplasmic reticulum] => 8 Ubiquitin [cytoplasm] + KLMA 70250 misf G6 [cytoplasm]

14510. KLMA 70250 mature LDSV Arf1p Sec3p Sec5p Sec6p Sec8p Sec10p Sec15p Exo70p Exo84p Sec4p Chc1p Clc1p
   H2O [cytoplasm] + GTP [cytoplasm] + KLMA 70250 mature[Golgi] [Golgi] => H+ [cytoplasm] + phosphate [cytoplasm] + GDP [cytoplasm] + KLMA_70250_folding [cell envelope]

14511. KLMA_70279_Post_translation_PSTA_sec_BIP_NEFS_complex
   11 ATP [cytoplasm] + 11 H2O [cytoplasm] + KLMA 70279 translocate 3 [cytoplasm] => 11 H+ [cytoplasm] + 11 ADP [cytoplasm] + 11 phosphate [cytoplasm] + KLMA_70279 [endoplasmic reticulum]

14512. KLMA 70279 ERAD misfold sec Kar2p complex
   11 H2O[endoplasmic reticulum] + 11 ATP [endoplasmic reticulum] + KLMA_70279 [endoplasmic reticulum] => 11 H+[endoplasmic reticulum] + 11 phosphate [endoplasmic reticulum] + 11 ADP [endoplasmic reticulum] + KLMA_70279_misf [endoplasmic reticulum]

14513. KLMA_70279_s_COPII_normal_ERGL1A_sec_Sec12p_Sar1p_Sec23p_Sec24p_Erv29p_Bet1p_Bos1p_complex Pre budding complex forming for soluble proteins
   H2O[endoplasmic reticulum] + GTP [endoplasmic reticulum] + KLMA_70279 [endoplasmic reticulum] => H+[endoplasmic reticulum] + GDP [endoplasmic reticulum] + phosphate [endoplasmic reticulum] + KLMA_70279_COP_coated [endoplasmic reticulum]

14514. KLMA_70279_COPII_common_ERGLA_Sec12p_Sar1p_Sec23p_Sec24p_Erv29p COPII formation
   KLMA_70279_COP_coated [endoplasmic reticulum] => KLMA 70279 COP coated [cytoplasm]

Subsystem: Transport